Purine metabolism in Corynebacterium phoceense MC1
Subsystem of EMBL GEMs Corynebacterium phoceense MC1, a genome-scale metabolic model of Corynebacterium phoceense MC1. It holds 3 reactions and 1 gene.
The model file names no subsystems; reactions are grouped by the subsystem or pathway that their identifiers have in BiGG, VMH, KEGG or MetaCyc, so a group may be only a fragment of its pathway.

- ATP + Deoxyadenosine => ADP + DAMP + H+ in the cytosol. Deoxyadenosine kinase (EC 2.7.1.76), no gene assigned.
- ATP + Deoxyguanosine => ADP + DGMP + H+ in the cytosol. Deoxyguanosine kinase (EC 2.7.1.113, 2.7.1.145, 2.7.1.74), no gene assigned.
- ATP + IDP => ADP + ITP in the cytosol. Nucleoside diphosphate kinase  ATPIDP (EC 2.7.4.6), encoded by ndk [WP_066492532_1].